One subsystem of AGORA2 Streptococcus pneumoniae SPN1041, a genome-scale metabolic model of Streptococcus pneumoniae SPN1041, version 2.01: 22 reactions and 15 genes.

1. Carbamoyl-Phosphate Synthase (Glutamine-Hydrolysing), EC 6.3.5.5
   2 ATP + L-glutamine + Water + Bicarbonate => 2 ADP + Carbamoyl phosphate + L-glutamate + 2 proton + hydrogenphosphate  (cytosol)
   Genes: 869310.3.719_4.peg or 869310.3.720_1.peg

2. aspartate carbamoyltransferase, EC 2.1.3.2
   L-aspartate + Carbamoyl phosphate => N-Carbamoyl-L-aspartate + proton + hydrogenphosphate  (cytosol)
   Genes: 869310.3.718_5.peg

3. Dihydroorotase, EC 3.5.2.3
   (S)-dihydroorotate + Water <=> N-Carbamoyl-L-aspartate + proton  (cytosol)
   Genes: 869310.3.798_6.peg

4. CTP Synthase (Glutamine), EC 6.3.4.2
   ATP + L-glutamine + Water + UTP => ADP + CTP + L-glutamate + 2 proton + hydrogenphosphate  (cytosol)
   Genes: 869310.3.1712_19.peg

5. Fumarate dependent DHORD, EC 1.3.98.1
   (S)-dihydroorotate + Fumarate => Orotate + Succinate  (cytosol)
   Genes: 869310.3.285_9.peg

6. Orotidine-5-phosphate pyrophosphate phosphoribosyltransferase, EC 2.4.2.10
   Orotate + 5-Phospho-alpha-D-ribose 1-diphosphate => Orotidine 5-phosphate + Diphosphate  (cytosol)
   Genes: 869310.3.347_13.peg

7. Orotidine-5-Phosphate Decarboxylase, EC 4.1.1.23
   proton + Orotidine 5-phosphate => Carbon dioxide + UMP  (cytosol)
   Genes: 869310.3.348_14.peg

8. Uridine Kinase (ATP:Uridine), EC 2.7.1.213, 2.7.1.48
   ATP + Uridine => ADP + proton + UMP  (cytosol)
   Genes: SPN1041_RS03875

9. cytidine kinase (dCTP:Cytidine), EC 2.7.1.48
   Cytidine + dCTP => CMP + dCDP + proton  (cytosol)
   Genes: SPN1041_RS03875

10. cytidine kinase (dUTP:Cytidine), EC 2.7.1.48
   Cytidine + dUTP => CMP + dUDP + proton  (cytosol)
   Genes: SPN1041_RS03875

11. cytidine kinase (dATP:Cytidine), EC 2.7.1.48
   Cytidine + dATP => CMP + dADP + proton  (cytosol)
   Genes: SPN1041_RS03875

12. cytidine kinase (dGTP:Cytidine), EC 2.7.1.48
   Cytidine + dGTP => CMP + dGDP + proton  (cytosol)
   Genes: SPN1041_RS03875

13. cytidine kinase (dTTP:Cytidine), EC 2.7.1.48
   Cytidine + dTTP => CMP + dTDP + proton  (cytosol)
   Genes: SPN1041_RS03875

14. uridine kinase (GTP:Uridine), EC 2.7.1.48
   GTP + Uridine => GDP + proton + UMP  (cytosol)
   Genes: SPN1041_RS03875

15. uridine kinase (ITP:Uridine), EC 2.7.1.48
   ITP(3-) + Uridine => proton + IDP(3-) + UMP  (cytosol)
   Genes: SPN1041_RS03875

16. uridine kinase (UTP:Uridine), EC 2.7.1.48
   Uridine + UTP => proton + UDP + UMP  (cytosol)
   Genes: SPN1041_RS03875

17. uridine kinase (dCTP:Uridine), EC 2.7.1.48
   dCTP + Uridine => dCDP + proton + UMP  (cytosol)
   Genes: SPN1041_RS03875

18. uridine kinase (dUTP:Uridine), EC 2.7.1.48
   dUTP + Uridine => dUDP + proton + UMP  (cytosol)
   Genes: SPN1041_RS03875

19. uridine kinase (dATP:Uridine), EC 2.7.1.48
   dATP + Uridine => dADP + proton + UMP  (cytosol)
   Genes: SPN1041_RS03875

20. uridine kinase (dGTP:Uridine), EC 2.7.1.48
   dGTP + Uridine => dGDP + proton + UMP  (cytosol)
   Genes: SPN1041_RS03875

21. uridine kinase (dTTP:Uridine), EC 2.7.1.48
   dTTP + Uridine => dTDP + proton + UMP  (cytosol)
   Genes: SPN1041_RS03875

22. yUMP synthetase, EC 4.2.1.70
   alpha-D-Ribose 5-phosphate + uracil <=> Water + Pseudouridine 5-phosphate  (cytosol)
   Genes: (SPN1041_RS09320 and SPN1041_RS03860) or (unknown gene and SPN1041_RS10305 and unknown gene and (SPN1041_RS00750 or SPN1041_RS01780) and SPN1041_RS08425 and unknown gene)

Subsystem: Pyrimidine synthesis